Biosynthesis of cofactors - Streptomyces leeuwenhoekii (part 2 of 2)
KEGG pathway sle01240
Organism: Streptomyces leeuwenhoekii (Prokaryotes > Bacteria > Actinomycetota > Streptomyces)
The steps and any description are KEGG's general ones. This genome's genes are matched to them by orthology.

## Riboflavin biosynthesis, plants and bacteria, GTP => riboflavin/FMN/FAD (module M00125, partly present)
Step 4: 5-Amino-6-(5'-phospho-D-ribitylamino)uracil => 5-Amino-6-(1-D-ribitylamino)uracil. 5-Amino-6-(5'-phospho-D-ribitylamino)uracil + H2O <=> 5-Amino-6-(1-D-ribitylamino)uracil + Orthophosphate (R07280, EC 3.1.3.104). Catalysed by FMN hydrolase / 5-amino-6-(5-phospho-D-ribitylamino)uracil phosphatase: sle_57740.
Step 5: New starting compound: D-Ribulose 5-phosphate => L-3,4-Dihydroxybutan-2-one 4-phosphate. D-Ribulose 5-phosphate <=> L-3,4-Dihydroxybutan-2-one 4-phosphate + Formate (R07281, EC 4.1.99.12). Catalysed by 3,4-dihydroxy 2-butanone 4-phosphate synthase / GTP cyclohydrolase II: sle_56540.
Step 6: 5-Amino-6-(1-D-ribitylamino)uracil + L-3,4-Dihydroxybutan-2-one 4-phosphate => 6,7-Dimethyl-8-(D-ribityl)lumazine. 5-Amino-6-(1-D-ribitylamino)uracil + L-3,4-Dihydroxybutan-2-one 4-phosphate <=> 6,7-Dimethyl-8-(D-ribityl)lumazine + 2 H2O + Orthophosphate (R04457, EC 2.5.1.78). Catalysed by 6,7-dimethyl-8-ribityllumazine synthase: sle_56550.
Step 7: 6,7-Dimethyl-8-(D-ribityl)lumazine => Riboflavin. 2 6,7-Dimethyl-8-(D-ribityl)lumazine <=> Riboflavin + 5-Amino-6-(1-D-ribitylamino)uracil (R00066, EC 2.5.1.9). Catalysed by riboflavin synthase: sle_56520.
Step 8: Riboflavin => FMN. ATP + Riboflavin <=> ADP + FMN (R00549, EC 2.7.1.26). Catalysed by riboflavin kinase / FMN adenylyltransferase: sle_19710.
Step 9: FMN => FAD. ATP + FMN <=> Diphosphate + FAD (R00161, EC 2.7.7.2). Catalysed by riboflavin kinase / FMN adenylyltransferase: sle_19710.

## De novo pyrimidine biosynthesis, glutamine (+ PRPP) => UMP (module M00051, partly present)
Step 1: L-Glutamine => Carbamoyl phosphate. 2 ATP + L-Glutamine + HCO3- + H2O <=> 2 ADP + Orthophosphate + L-Glutamate + Carbamoyl phosphate (R00575, EC 6.3.5.5). Catalysed by carbamoyl-phosphate synthase large subunit: sle_56260; carbamoyl-phosphate synthase small subunit: sle_56250.
Step 2: Carbamoyl phosphate => N-Carbamoyl-L-aspartate. Carbamoyl phosphate + L-Aspartate <=> Orthophosphate + N-Carbamoyl-L-aspartate (R01397, EC 2.1.3.2). Catalysed by aspartate carbamoyltransferase catalytic subunit: sle_56220.
Step 3: N-Carbamoyl-L-aspartate => (S)-Dihydroorotate. (S)-Dihydroorotate + H2O <=> N-Carbamoyl-L-aspartate (R01993, EC 3.5.2.3). Catalysed by dihydroorotase: sle_56230.
Step 4: (S)-Dihydroorotate => Orotate. (S)-Dihydroorotate + Quinone <=> Orotate + Hydroquinone (R01868, EC 1.3.5.2). Catalysed by dihydroorotate dehydrogenase: sle_56270.
Step 5: Orotate + 5-Phospho-alpha-D-ribose 1-diphosphate => Orotidine 5'-phosphate. Orotidine 5'-phosphate + Diphosphate <=> Orotate + 5-Phospho-alpha-D-ribose 1-diphosphate (R01870, EC 2.4.2.10). Catalysed by orotate phosphoribosyltransferase: sle_33820.
Step 6: Orotidine 5'-phosphate => UMP. Orotidine 5'-phosphate <=> UMP + CO2 (R00965, EC 4.1.1.23). Catalysed by orotidine-5'-phosphate decarboxylase: sle_56280.

## NAD biosynthesis, tryptophan => quinolinate => NAD (module M00912, partly present)
Step 1: L-Tryptophan => L-Formylkynurenine. L-Tryptophan + Oxygen <=> L-Formylkynurenine (R00678, EC 1.13.11.11). Catalysed by tryptophan 2,3-dioxygenase: sle_33790.
Step 2: L-Formylkynurenine => L-Kynurenine. Reaction R01959. No gene is listed for this step.
Step 3: L-Kynurenine => 3-Hydroxy-L-kynurenine. Reaction R01960. No gene is listed for this step.
Step 4: 3-Hydroxy-L-kynurenine => 3-Hydroxyanthranilate. 3-Hydroxy-L-kynurenine + H2O <=> 3-Hydroxyanthranilate + L-Alanine (R02668, EC 3.7.1.3). Catalysed by kynureninase: sle_33780.
Step 5: 3-Hydroxyanthranilate => 2-Amino-3-carboxymuconate semialdehyde. Reaction R02665. No gene is listed for this step.
Step 6: 2-Amino-3-carboxymuconate semialdehyde => Quinolinate. Quinolinate + H2O <=> 2-Amino-3-carboxymuconate semialdehyde (R04293). Non-enzymatic.
Step 7: Quinolinate => Nicotinate D-ribonucleotide. Reaction R03348 (sle_32050), as in step 3 of module M00115.
Step 8: Nicotinate D-ribonucleotide => Deamino-NAD+. Reaction R03005 (sle_46560), as in step 4 of module M00115.
Step 9: Deamino-NAD+ => NAD+. Reaction R00189 (sle_44880), as in step 5 of module M00115. Alternatively: Reaction R00257 (sle_49220), as in step 5 of module M00115.

## Thiamine biosynthesis, prokaryotes, AIR (+ DXP/glycine) => TMP/TPP (module M00895, partly present)
Step 1: Sulfur-carrier protein => Adenylyl-[sulfur-carrier protein]. Reaction R07459. No gene is listed for this step.
Step 2: Adenylyl-[sulfur-carrier protein] => Thiocarboxy-[sulfur-carrier protein]. Reaction R07461. No gene is listed for this step.
Step 3: New starting compound: Glycine => Iminoglycine. Glycine + Oxygen <=> Iminoglycine + Hydrogen peroxide (R07463, EC 1.4.3.19). Catalysed by glycine oxidase: sle_50310.
Step 4: 1-Deoxy-D-xylulose 5-phosphate + Iminoglycine + Thiocarboxy-[sulfur-carrier protein] => 2-[(2R,5Z)-2-Carboxy-4-methylthiazol-5(2H)-ylidene]ethyl phosphate. 1-Deoxy-D-xylulose 5-phosphate + Iminoglycine + Thiocarboxy-[sulfur-carrier protein] <=> 2-[(2R,5Z)-2-Carboxy-4-methylthiazol-5(2H)-ylidene]ethyl phosphate + Sulfur-carrier protein + 2 H2O (R10247, EC 2.8.1.10). Catalysed by thiazole synthase: sle_50290.
Step 5: 2-[(2R,5Z)-2-Carboxy-4-methylthiazol-5(2H)-ylidene]ethyl phosphate => 2-(2-Carboxy-4-methylthiazol-5-yl)ethyl phosphate. Reaction R09977. No gene is listed for this step.
Step 6: New starting compound: Aminoimidazole ribotide => 4-Amino-2-methyl-5-(phosphooxymethyl)pyrimidine. Aminoimidazole ribotide + S-Adenosyl-L-methionine <=> 4-Amino-2-methyl-5-(phosphooxymethyl)pyrimidine + 5'-Deoxyadenosine + L-Methionine + Formate + CO (R03472, EC 4.1.99.17). Catalysed by phosphomethylpyrimidine synthase: sle_36450.
Step 7: 4-Amino-2-methyl-5-(phosphooxymethyl)pyrimidine => 4-Amino-5-hydroxymethyl-2-methylpyrimidine diphosphate. ATP + 4-Amino-2-methyl-5-(phosphooxymethyl)pyrimidine <=> ADP + 4-Amino-5-hydroxymethyl-2-methylpyrimidine diphosphate (R04509, EC 2.7.4.7). Catalysed by hydroxymethylpyrimidine/phosphomethylpyrimidine kinase: sle_20920.
Step 8: 4-Amino-5-hydroxymethyl-2-methylpyrimidine diphosphate + 2-(2-Carboxy-4-methylthiazol-5-yl)ethyl phosphate => Thiamin monophosphate. 4-Amino-5-hydroxymethyl-2-methylpyrimidine diphosphate + 2-(2-Carboxy-4-methylthiazol-5-yl)ethyl phosphate <=> Thiamin monophosphate + Diphosphate + CO2 (R10712, EC 2.5.1.3). Catalysed by thiamine-phosphate pyrophosphorylase: sle_50350.
Step 9: Thiamin monophosphate => Thiamin diphosphate. ATP + Thiamin monophosphate <=> ADP + Thiamin diphosphate (R00617, EC 2.7.4.16). Catalysed by thiamine-monophosphate kinase: sle_20930.

## Pantothenate biosynthesis, valine/L-aspartate => pantothenate (module M00119, partly present)
Step 1: L-Valine <=> 3-Methyl-2-oxobutanoic acid. L-Valine + 2-Oxoglutarate <=> 3-Methyl-2-oxobutanoic acid + L-Glutamate (R01214, EC 2.6.1.42). Catalysed by branched-chain amino acid aminotransferase: sle_21300, sle_55630.
Step 2: 3-Methyl-2-oxobutanoic acid => 2-Dehydropantoate. 5,10-Methylenetetrahydrofolate + 3-Methyl-2-oxobutanoic acid + H2O <=> Tetrahydrofolate + 2-Dehydropantoate (R01226, EC 2.1.2.11). Catalysed by 3-methyl-2-oxobutanoate hydroxymethyltransferase: sle_49150.
Step 3: 2-Dehydropantoate => (R)-Pantoate. Reaction R02472. No gene is listed for this step.
Step 4: New starting compound: L-Aspartate => beta-Alanine. L-Aspartate <=> beta-Alanine + CO2 (R00489, EC 4.1.1.11). Catalysed by aspartate 1-decarboxylase: sle_07380.
Step 5: (R)-Pantoate + beta-Alanine => Pantothenate. ATP + (R)-Pantoate + beta-Alanine <=> AMP + Diphosphate + Pantothenate (R02473, EC 6.3.2.1). Catalysed by pantoate--beta-alanine ligase: sle_32070.

## Molybdenum cofactor biosynthesis, GTP => molybdenum cofactor (module M00880, partly present)
Step 1: GTP => (8S)-3',8-Cyclo-7,8-dihydroguanosine 5'-triphosphate. GTP + S-Adenosyl-L-methionine + Reduced acceptor <=> (8S)-3',8-Cyclo-7,8-dihydroguanosine 5'-triphosphate + 5'-Deoxyadenosine + L-Methionine + Acceptor (R09394, EC 4.1.99.22). Catalysed by GTP 3',8-cyclase: sle_33220, sle_33240, sle_53110.
Step 2: (8S)-3',8-Cyclo-7,8-dihydroguanosine 5'-triphosphate => Precursor Z. (8S)-3',8-Cyclo-7,8-dihydroguanosine 5'-triphosphate + H2O <=> Precursor Z + Diphosphate (R11372, EC 4.6.1.17). Catalysed by cyclic pyranopterin monophosphate synthase: sle_41040.
Step 3: Precursor Z => Molybdopterin. Precursor Z + 2 Thiocarboxy-[sulfur-carrier protein] <=> Molybdopterin + 2 Sulfur-carrier protein (R09395, EC 2.8.1.12). Catalysed by molybdopterin synthase catalytic subunit: sle_25410.
Step 4: Molybdopterin => Adenylated molybdopterin. Reaction R09726. No gene is listed for this step.
Step 5: Adenylated molybdopterin => Molybdoenzyme molybdenum cofactor. Adenylated molybdopterin + Molybdate <=> Molybdoenzyme molybdenum cofactor + AMP + H2O (R09735, EC 2.10.1.1). Catalysed by molybdopterin molybdotransferase: sle_35330, sle_41030.

## C1-unit interconversion, prokaryotes (module M00140, partly present)
Step 1: Tetrahydrofolate => 5,10-Methylenetetrahydrofolate. 5,10-Methylenetetrahydrofolate + Glycine + H2O <=> Tetrahydrofolate + L-Serine (R00945, EC 2.1.2.1). Catalysed by glycine hydroxymethyltransferase: sle_21860, sle_22960, sle_28360.
Step 2: 5,10-Methylenetetrahydrofolate <=> 5,10-Methenyltetrahydrofolate. 5,10-Methylenetetrahydrofolate + NADP+ <=> 5,10-Methenyltetrahydrofolate + NADPH (R01220, EC 1.5.1.5). Catalysed by methylenetetrahydrofolate dehydrogenase (NADP+) / methenyltetrahydrofolate cyclohydrolase: sle_28580.
Step 3: 5,10-Methenyltetrahydrofolate <=> 10-Formyltetrahydrofolate. 5,10-Methenyltetrahydrofolate + H2O <=> 10-Formyltetrahydrofolate + H+ (R01655, EC 3.5.4.9). Catalysed by methylenetetrahydrofolate dehydrogenase (NADP+) / methenyltetrahydrofolate cyclohydrolase: sle_28580.
Step 4: 10-Formyltetrahydrofolate => Tetrahydrofolate. Reaction R00943. No gene is listed for this step.

## Further reactions
1,4-Dihydroxy-2-naphthoyl-CoA => 1,4-Dihydroxy-2-naphthoate. 1,4-Dihydroxy-2-naphthoyl-CoA + H2O <=> 1,4-Dihydroxy-2-naphthoate + CoA (R07262, EC 3.1.2.28). Catalysed by 1,4-dihydroxy-2-naphthoyl-CoA hydrolase: sle_51330.
Malonyl-[acp] methyl ester => 3-Ketoglutaryl-[acp] methyl ester. Malonyl-[acp] methyl ester + Malonyl-[acyl-carrier protein] <=> 3-Ketoglutaryl-[acp] methyl ester + CO2 + Acyl-carrier protein (R10115, EC 2.3.1.179). Catalysed by 3-oxoacyl-[acyl-carrier-protein] synthase II: sle_01770, sle_01780, sle_48100.
3-Ketoglutaryl-[acp] methyl ester => 3-Hydroxyglutaryl-[acp] methyl ester. 3-Ketoglutaryl-[acp] methyl ester + NADPH + H+ <=> 3-Hydroxyglutaryl-[acp] methyl ester + NADP+ (R10116, EC 1.1.1.100). Catalysed by 3-oxoacyl-[acyl-carrier protein] reductase: sle_01730, sle_02290, sle_14330, sle_31000, sle_34620, sle_53020, sle_53180, sle_57530, sle_57590, sle_58000.
Glutaryl-[acp] methyl ester => 3-Ketopimeloyl-[acp] methyl ester. Glutaryl-[acp] methyl ester + Malonyl-[acyl-carrier protein] <=> 3-Ketopimeloyl-[acp] methyl ester + CO2 + Acyl-carrier protein (R10119, EC 2.3.1.179). Catalysed by 3-oxoacyl-[acyl-carrier-protein] synthase II: sle_01770, sle_01780, sle_48100.
3-Ketopimeloyl-[acp] methyl ester => 3-Hydroxypimeloyl-[acp] methyl ester. 3-Ketopimeloyl-[acp] methyl ester + NADPH + H+ <=> 3-Hydroxypimeloyl-[acp] methyl ester + NADP+ (R10120, EC 1.1.1.100). Catalysed by 3-oxoacyl-[acyl-carrier protein] reductase: sle_01730, sle_02290, sle_14330, sle_31000, sle_34620, sle_53020, sle_53180, sle_57530, sle_57590, sle_58000.
Demethylmenaquinol => Menaquinol. Demethylmenaquinol + S-Adenosyl-L-methionine <=> Menaquinol + S-Adenosyl-L-homocysteine (R09736, EC 2.1.1.163). Catalysed by demethylmenaquinone methyltransferase / 2-methoxy-6-polyprenyl-1,4-benzoquinol methylase: sle_30740.
4-Hydroxybenzoate + all-trans-Polyprenyl diphosphate => 4-Hydroxy-3-polyprenylbenzoate. all-trans-Polyprenyl diphosphate + 4-Hydroxybenzoate <=> 4-Hydroxy-3-polyprenylbenzoate + Diphosphate (R05000, EC 2.5.1.39). Catalysed by 4-hydroxybenzoate polyprenyltransferase: sle_31100.
4-Hydroxy-3-polyprenylbenzoate => 2-Polyprenylphenol. 2-Polyprenylphenol + CO2 <=> 4-Hydroxy-3-polyprenylbenzoate (R04985, EC 4.1.1.98). Catalysed by 4-hydroxy-3-polyprenylbenzoate decarboxylase: sle_31110; flavin prenyltransferase: sle_04270, sle_31090.
2-Methoxy-6-all-trans-polyprenyl-1,4-benzoquinol => 5-Methoxy-2-methyl-3-(all-trans-polyprenyl)benzene-1,4-diol. S-Adenosyl-L-methionine + 2-Methoxy-6-all-trans-polyprenyl-1,4-benzoquinol <=> S-Adenosyl-L-homocysteine + 5-Methoxy-2-methyl-3-(all-trans-polyprenyl)benzene-1,4-diol (R09737, EC 2.1.1.201). Catalysed by demethylmenaquinone methyltransferase / 2-methoxy-6-polyprenyl-1,4-benzoquinol methylase: sle_30740.
D-Fructose 6-phosphate => D-Mannose 6-phosphate. D-Mannose 6-phosphate <=> D-Fructose 6-phosphate (R00772, EC 5.3.1.8). Catalysed by mannose-6-phosphate isomerase: sle_13990, sle_42560.
D-Mannose 1-phosphate => GDP-mannose. GTP + D-Mannose 1-phosphate <=> Diphosphate + GDP-mannose (R00885, EC 2.7.7.13). Catalysed by mannose-1-phosphate guanylyltransferase: sle_42420.
7,8-Dihydroneopterin => 6-(Hydroxymethyl)-7,8-dihydropterin. 7,8-Dihydroneopterin <=> Glycolaldehyde + 6-(Hydroxymethyl)-7,8-dihydropterin (R03504, EC 4.1.2.25). Catalysed by 7,8-dihydroneopterin aldolase/epimerase/oxygenase: sle_32230.
6-(Hydroxymethyl)-7,8-dihydropterin => Dihydropteroate. 6-(Hydroxymethyl)-7,8-dihydropterin + 4-Aminobenzoate <=> Dihydropteroate + H2O (R03066, EC 2.5.1.15). Catalysed by dihydropteroate synthase: sle_26010, sle_32210.
6-Hydroxymethyl-7,8-dihydropterin diphosphate => Dihydropteroate. 6-Hydroxymethyl-7,8-dihydropterin diphosphate + 4-Aminobenzoate <=> Diphosphate + Dihydropteroate (R03067, EC 2.5.1.15). Catalysed by dihydropteroate synthase: sle_26010, sle_32210.
Dihydropteroate => Dihydrofolate. ATP + Dihydropteroate + L-Glutamate <=> ADP + Orthophosphate + Dihydrofolate (R02237, EC 6.3.2.12, 6.3.2.17). Catalysed by dihydrofolate synthase / folylpolyglutamate synthase: sle_46250.
D-Glucose 1-phosphate => UDP-glucose. UTP + D-Glucose 1-phosphate <=> Diphosphate + UDP-glucose (R00289, EC 2.7.7.9). Catalysed by UTP--glucose-1-phosphate uridylyltransferase: sle_41020.
UDP-glucose => UDP-glucuronate. UDP-glucose + H2O + 2 NAD+ <=> UDP-glucuronate + 2 NADH + 2 H+ (R00286, EC 1.1.1.22). Catalysed by UDPglucose 6-dehydrogenase: sle_02160, sle_42240.
L-Gulonate => L-Gulono-1,4-lactone. L-Gulono-1,4-lactone + H2O <=> L-Gulonate (R02933, EC 3.1.1.17). Catalysed by gluconolactonase: sle_45020.
2-Oxo-3-hydroxy-4-phosphobutanoate <=> O-Phospho-4-hydroxy-L-threonine. O-Phospho-4-hydroxy-L-threonine + 2-Oxoglutarate <=> 2-Oxo-3-hydroxy-4-phosphobutanoate + L-Glutamate (R05085, EC 2.6.1.52). Catalysed by phosphoserine aminotransferase: sle_39670.
Pyridoxine phosphate => Pyridoxal phosphate. Pyridoxine phosphate + Oxygen <=> Hydrogen peroxide + Pyridoxal phosphate (R00278, EC 1.4.3.5). Catalysed by pyridoxamine 5'-phosphate oxidase: sle_39870, sle_40070.
(2S)-2-Phospholactate => (2S)-Lactyl-2-diphospho-5'-guanosine. (2S)-2-Phospholactate + GTP <=> (2S)-Lactyl-2-diphospho-5'-guanosine + Diphosphate (R09397, EC 2.7.7.68). Catalysed by 2-phospho-L-lactate/phosphoenolpyruvate guanylyltransferase: sle_20990.
(2S)-Lactyl-2-diphospho-5'-guanosine + 7,8-Didemethyl-8-hydroxy-5-deazariboflavin => Coenzyme F420-0. 7,8-Didemethyl-8-hydroxy-5-deazariboflavin + (2S)-Lactyl-2-diphospho-5'-guanosine <=> Coenzyme F420-0 + GMP (R09398, EC 2.7.8.28). Catalysed by LPPG:FO 2-phospho-L-lactate transferase: sle_42450.
(2R)-3-Sulfolactate => 3-Sulfopyruvate. (2R)-3-Sulfolactate + NAD+ <=> 3-Sulfopyruvate + NADH + H+ (R07136, EC 1.1.1.337). Catalysed by L-2-hydroxycarboxylate dehydrogenase (NAD+): sle_01170.
3-Aminopropanal => beta-Alanine. 3-Aminopropanal + NAD+ + H2O <=> beta-Alanine + NADH + H+ (R00904, EC 1.2.1.3). Catalysed by aldehyde dehydrogenase (NAD+): sle_27650, sle_32380, sle_54100, sle_64720.
8-Amino-7-(carboxyamino)nonanoate => Dethiobiotin. 8-Amino-7-(carboxyamino)nonanoate + ATP <=> Dethiobiotin + ADP + Orthophosphate (R12934, EC 6.3.3.3). Catalysed by dethiobiotin synthetase: sle_58300.
L-Glutamate => gamma-L-Glutamyl-L-cysteine. ATP + L-Glutamate + L-Cysteine <=> ADP + Orthophosphate + gamma-L-Glutamyl-L-cysteine (R00894, EC 6.3.2.2). Catalysed by glutamate---cysteine ligase: sle_06830.
D-Ribose 5-phosphate + D-Glyceraldehyde 3-phosphate + L-Glutamine => Pyridoxal phosphate. D-Ribose 5-phosphate + D-Glyceraldehyde 3-phosphate + L-Glutamine <=> Pyridoxal phosphate + L-Glutamate + 3 H2O + Orthophosphate (R10089, EC 4.3.3.6). Catalysed by pyridoxal 5'-phosphate synthase pdxS subunit: sle_55880; pyridoxal 5'-phosphate synthase pdxT subunit: sle_55890.
7,8-Dihydroneopterin 3'-triphosphate => 7,8-Dihydroneopterin. 7,8-Dihydroneopterin 3'-triphosphate + 3 H2O <=> 7,8-Dihydroneopterin + 3 Orthophosphate (R04620, EC 3.1.3.1). Catalysed by alkaline phosphatase D: sle_06060, sle_48960, sle_50730, sle_58070.
Chorismate => 4-Amino-4-deoxychorismate. Chorismate + L-Glutamine <=> 4-Amino-4-deoxychorismate + L-Glutamate (R01716, EC 2.6.1.85). Catalysed by para-aminobenzoate synthetase component II: sle_35750; para-aminobenzoate synthetase component I: sle_55620.
Phylloquinone => Phylloquinol. Phylloquinone + NADH + H+ <=> Phylloquinol + NAD+ (R03816, EC 1.6.5.2). Catalysed by NAD(P)H dehydrogenase (quinone): sle_30330.
Heme => Heme O. Heme + H2O + trans,trans-Farnesyl diphosphate <=> Heme O + Diphosphate (R07411, EC 2.5.1.141). Catalysed by heme o synthase: sle_52080.
Heme O => Heme A. Heme O + H2O + 2 Acceptor <=> Heme A + 2 Reduced acceptor (R07412, EC 1.17.99.9). Catalysed by heme a synthase: sle_52120.
GTP => 7,8-Dihydroneopterin 3'-triphosphate. GTP + H2O <=> 7,8-Dihydroneopterin 3'-triphosphate + Formate (R00424, EC 3.5.4.16). Catalysed by GTP cyclohydrolase IA: sle_32260.
4-Methyl-5-(2-phosphooxyethyl)thiazole + 4-Amino-5-hydroxymethyl-2-methylpyrimidine diphosphate => Thiamin monophosphate. 4-Amino-5-hydroxymethyl-2-methylpyrimidine diphosphate + 4-Methyl-5-(2-phosphooxyethyl)thiazole <=> Diphosphate + Thiamin monophosphate (R03223, EC 2.5.1.3). Catalysed by thiamine-phosphate pyrophosphorylase: sle_50350.
Menaquinone => Menaquinol. Menaquinone + H+ + NADH <=> Menaquinol + NAD+ (R02964, EC 1.6.5.2). Catalysed by NAD(P)H dehydrogenase (quinone): sle_30330.
NAD+ => NADP+. ATP + NAD+ <=> ADP + NADP+ (R00104, EC 2.7.1.23). Catalysed by NAD+ kinase: sle_53500.
Tetrahydrofolate <=> THF-L-glutamate. ATP + Tetrahydrofolate + L-Glutamate <=> ADP + Orthophosphate + THF-L-glutamate (R00942, EC 6.3.2.17). Catalysed by dihydrofolate synthase / folylpolyglutamate synthase: sle_46250.
4-Amino-5-hydroxymethyl-2-methylpyrimidine => 4-Amino-2-methyl-5-(phosphooxymethyl)pyrimidine. ATP + 4-Amino-5-hydroxymethyl-2-methylpyrimidine <=> ADP + 4-Amino-2-methyl-5-(phosphooxymethyl)pyrimidine (R03471, EC 2.7.1.49). Catalysed by hydroxymethylpyrimidine/phosphomethylpyrimidine kinase: sle_20920.
Enzyme N6-(dihydrolipoyl)lysine <=> Enzyme N6-(lipoyl)lysine. Enzyme N6-(dihydrolipoyl)lysine + NAD+ <=> Enzyme N6-(lipoyl)lysine + NADH + H+ (R07618, EC 1.8.1.4). Catalysed by dihydrolipoyl dehydrogenase: sle_15980, sle_49600.
L-Methionine => S-Adenosyl-L-methionine. Orthophosphate + Diphosphate + S-Adenosyl-L-methionine <=> ATP + L-Methionine + H2O (R00177, EC 2.5.1.6). Catalysed by S-adenosylmethionine synthetase: sle_00980, sle_56330.
Nicotinamide => Nicotinate. Nicotinamide + H2O <=> Nicotinate + Ammonia (R01268, EC 3.5.1.19). Catalysed by nicotinamidase/pyrazinamidase: sle_43540.
Nicotinate => Nicotinate D-ribonucleotide. Nicotinate D-ribonucleotide + Diphosphate + ADP + Orthophosphate <=> Nicotinate + 5-Phospho-alpha-D-ribose 1-diphosphate + ATP + H2O + H+ (R01724, EC 6.3.4.21). Catalysed by nicotinate phosphoribosyltransferase: sle_43550.
Cob(I)alamin => Cobamide coenzyme. ATP + Cob(I)alamin <=> Triphosphate + Cobamide coenzyme (R01492, EC 2.5.1.17). Catalysed by cob(I)alamin adenosyltransferase: sle_22740; cob(I)alamin adenosyltransferase: sle_52820.
3-(4-Hydroxyphenyl)pyruvate => Homogentisate. 3-(4-Hydroxyphenyl)pyruvate + Oxygen <=> Homogentisate + CO2 (R02521, EC 1.13.11.27). Catalysed by 4-hydroxyphenylpyruvate dioxygenase: sle_11660, sle_43450.
L-Cysteine => [Enzyme]-S-sulfanylcysteine. [Enzyme]-cysteine + L-Cysteine <=> [Enzyme]-S-sulfanylcysteine + L-Alanine (R07460, EC 2.8.1.7). Catalysed by cysteine desulfurase: sle_21700, sle_49820.
Octanoic acid => [Lipoyl-carrier protein E2]-N6-octanoyl-L-lysine. ATP + Octanoic acid + Lipoyl-carrier protein E2 <=> [Lipoyl-carrier protein E2]-N6-octanoyl-L-lysine + AMP + Diphosphate (R12429, EC 6.3.1.20). Catalysed by lipoate---protein ligase: sle_13510.
THF-polyglutamate <=> THF-polyglutamate. ATP + THF-polyglutamate(n) + L-Glutamate <=> ADP + Orthophosphate + THF-polyglutamate(n+1) (R04241, EC 6.3.2.17). Catalysed by dihydrofolate synthase / folylpolyglutamate synthase: sle_46250.

## Other genes on the map
sle_32240: 2-amino-4-hydroxy-6-hydroxymethyldihydropteridinepyrophosphokinase [K00950; EC 2.7.6.3]

## Modules complete in this genome
Adenine ribonucleotide biosynthesis, IMP => ADP,ATP (M00049)
Pyrimidine ribonucleotide biosynthesis, UMP => UDP/UTP,CDP/CTP (M00052)
NAD biosynthesis, aspartate => quinolinate => NAD (M00115)
Coenzyme A biosynthesis, pantothenate => CoA (M00120)
Cobalamin biosynthesis, cobyrinate a,c-diamide => cobalamin (M00122)
Biotin biosynthesis, pimeloyl-ACP/CoA => biotin (M00123)
Siroheme biosynthesis, glutamyl-tRNA => siroheme (M00846)
Lipoic acid biosynthesis, plants and bacteria, octanoyl-ACP => dihydrolipoyl-E2/H (M00881)
Heme biosynthesis, bacteria, glutamyl-tRNA => coproporphyrin III => heme (M00926)
Pyridoxal phosphate biosynthesis, R5P + glyceraldehyde-3P + glutamine => pyridoxal-P (M00916)
Menaquinone biosynthesis, futalosine pathway (M00930)
